Organism: Homo sapiens
Category: Metabolic

Summary
A triglyceride (TG, triacylglycerol, TAG, or triacylglyceride) is an ester derived from glycerol and three fatty acids. Triglycerides are the main constituents of body fat in humans and other animals, as well as vegetable fat. They are also present in the blood to enable the bidirectional transference of adipose fat and blood glucose from the liver, and are a major component of human skin oils. (Wikipedia) De novo biosynthesis of triglycerides is also known as the phosphatidic acid pathway, and it is mainly associated with the liver and adipose tissue. All membrane-localized enzymes are coloured dark green in the image. First, dihydroxyacetone phosphate (or glycerone phosphate) from glycolysis is used by the cytosolic enzyme glycerol-3-phosphate dehydrogenase [NAD(+)] to synthesize sn-glycerol 3-phosphate. Second, the mitochondrial outer membrane enzyme glycerol-3-phosphate acyltransferase esterifies an acyl-group to the sn-1 position of sn-glycerol 3-phosphate to form 1-acyl-sn-glycerol 3-phosphate (lysophosphatidic acid or LPA). The next three steps are localized to the endoplasmic reticulum membrane. The enzyme 1-acyl-sn-glycerol-3-phosphate acyltransferase converts LPA into phosphatidic acid (1,2-diacyl-sn-glycerol 3-phosphate) by esterifying an acyl-group to the sn-2 position of the glycerol backbone. Next, magnesium-dependent phosphatidate phosphatase catalyzes the conversion of phosphatidic acid into diacylglycerol. Last, the enzyme diacylglycerol O-acyltransferase synthesizes triacylglycerol from diacylglycerol and a fatty acyl-CoA.

Proteins
Glycerol-3-phosphate acyltransferase 1, mitochondrial (GPAM, Q9HCL2); Glycerol-3-phosphate dehydrogenase [NAD(+)], cytoplasmic (GPD1, P21695); 1-acyl-sn-glycerol-3-phosphate acyltransferase alpha (AGPAT1, Q99943); Diacylglycerol O-acyltransferase 1 (DGAT1, O75907); Phosphatidate phosphatase LPIN1 (LPIN1, Q14693)

Metabolites
Anteisoheneicosanoyl-CoA; Anteisopentacosanoyl-CoA; Coenzyme A; DG(a-21:0/a-25:0/0:0); Dihydroxyacetone phosphate; Glycerol 3-phosphate; Hydrogen Ion; LPA(a-21:0/0:0); NAD; NADH; PA(a-21:0/a-25:0); Phosphate; TG(a-21:0/a-25:0/14:0); Tetradecanoyl-CoA; Water

Reactions and transport
1. NADH + Dihydroxyacetone phosphate + Hydrogen Ion => NAD + Glycerol 3-phosphate; catalysed by Glycerol-3-phosphate dehydrogenase [NAD(+)], cytoplasmic (GPD1)
2. Anteisoheneicosanoyl-CoA + Glycerol 3-phosphate => Coenzyme A + LPA(a-21:0/0:0); catalysed by Glycerol-3-phosphate acyltransferase 1, mitochondrial (GPAM)
3. Anteisopentacosanoyl-CoA + LPA(a-21:0/0:0) => Coenzyme A + PA(a-21:0/a-25:0); catalysed by 1-acyl-sn-glycerol-3-phosphate acyltransferase alpha (AGPAT1)
4. Water + PA(a-21:0/a-25:0) => DG(a-21:0/a-25:0/0:0) + Phosphate; catalysed by Phosphatidate phosphatase LPIN1 (LPIN1)
5. DG(a-21:0/a-25:0/0:0) + Tetradecanoyl-CoA => Coenzyme A + TG(a-21:0/a-25:0/14:0); catalysed by Diacylglycerol O-acyltransferase 1 (DGAT1)

Linked pathways
Glycolysis via Dihydroxyacetone phosphate

References
PMID 18238778, PMID 21873652, PMID 16214399, PMID 8944226, PMID 24549054, PMID 7772607, PMID 14702039, PMID 17974005

Pathway: De Novo Triacylglycerol Biosynthesis TG(a-21:0/a-25:0/14:0) (SMP0038361, PW039265)